One subsystem of Lactobacillus helveticus H9 (Tjmoutinho/Lactobacillus), a genome-scale metabolic model of Lactobacillus helveticus H9: 4 reactions and 2 genes.
The model file names no subsystems; reactions are grouped by the subsystem or pathway that their identifiers have in BiGG, VMH, KEGG or MetaCyc, so a group may be only a fragment of its pathway.

reaction | equation | compartment | EC | gene rule | PMID
Palmitoyl-CoA:retinol O-acyltransferase | Palmitoyl-CoA + Retinol ⇌ CoA + Retinol palmitate | cytosol | 2.3.1.76 | 767456_._3_._peg_._721 | -
Acyl-CoA:retinol O-acyltransferase | Retinol + Acyl-CoA ⇌ CoA + H+ + Retinyl ester | cytosol | 2.3.1.76 | 767456_._3_._peg_._721 | -
Retinol:NAD+ oxidoreductase | NAD + Retinol ⇌ NADH + H+ + Retinal | cytosol | 1.1.1.1, 1.1.1.105 | 767456_._3_._peg_._466 | -
Palmitoyl-CoA:retinol O-acyltransferase | Palmitoyl-CoA + 11-cis-Retinol ⇌ CoA + 11-cis-Retinyl palmitate | cytosol | 2.3.1.76 | 767456_._3_._peg_._721 | -

Genes: 767456_._3_._peg_._721, 767456_._3_._peg_._466

Subsystem: Retinol metabolism